Path2Models BMID000000142226: Pyrimidine metabolism
Organism: Azoarcus sp. KH32C
39 reactions and 41 genes.
The model assigns no subsystems; reactions are grouped by the KEGG pathway of their KEGG reaction, so a group may be only a fragment of its pathway. Arrows are two-way because the pipeline did not curate directions.

reaction | equation | compartment | EC | gene rule | PMID
MNXR56029_i: ATP:UMP phosphotransferase | UDP + ADP <-> ATP + UMP(2-) | intracellular | 2.7.4.14, 2.7.4.22, 2.7.4.25, 2.7.4.4 | AZKH_2380 | -
MNXR56037_i: UMP:diphosphate phospho-alpha-D-ribosyltransferase | uracil + 5-phosphoribosyl diphosphate <-> diphosphate(3-) + UMP(2-) | intracellular | 2.4.2.9 | AZKH_3842 | -
MNXR55810_i: Orotidine-5'-phosphate:diphosphate phospho-alpha-D-ribosyl-transferase | orotate + 5-phosphoribosyl diphosphate <-> diphosphate(3-) + orotidine 5'-phosphate(3-) | intracellular | 2.4.2.10 | AZKH_4349 | -
MNXR3967_i: orotidine-5'-phosphate carboxy-lyase (UMP-forming) | H(+) + orotidine 5'-phosphate(3-) <-> CO(2) + UMP(2-) | intracellular | 4.1.1.23 | AZKH_4234 | -
MNXR3875_i: Uridine 5'-monophosphate phosphohydrolase | H2O + UMP(2-) <-> uridine + phosphate | intracellular | 3.1.3.1, 3.1.3.2, 3.1.3.25, 3.1.3.31, 3.1.3.5, 3.1.4.16 | AZKH_1341 or AZKH_3529 | -
MNXR3903_i: Uridine triphosphate pyrophosphohydrolase | H(+) + diphosphate(3-) + UMP(2-) <-> UTP (3-) + H2O | intracellular | 3.1.3.31, 3.1.4.1, 3.6.1.19, 3.6.1.23, 3.6.1.8, 3.6.1.9 | AZKH_4450 | -
MNXR59158_i: UTP:RNA uridylyltransferase | diphosphate(3-) + A 3'-phosphopolynucleotide <-> UTP (3-) + A 3'-phosphopolynucleotide | intracellular | 2.7.7.48, 2.7.7.52, 2.7.7.6 | AZKH_0293 or AZKH_3974 or AZKH_4005 or AZKH_4006 | -
MNXR59153_i: polyribonucleotide:phosphate uridylyltransferase | UDP + A 3'-phosphopolynucleotide <-> A 3'-phosphopolynucleotide + phosphate | intracellular | 2.7.7.8 | AZKH_2255 | -
MNXR59157_i: CTP:RNA cytidylyltransferase (DNA-directed) | A 3'-phosphopolynucleotide + CTP(3-) <-> diphosphate(3-) + A 3'-phosphopolynucleotide | intracellular | 2.7.7.48, 2.7.7.6 | AZKH_0293 or AZKH_3974 or AZKH_4005 or AZKH_4006 | -
MNXR59155_i: polyribonucleotide:phosphate cytidylyltransferase | CDP + A 3'-phosphopolynucleotide <-> A 3'-phosphopolynucleotide + phosphate | intracellular | 2.7.7.8 | AZKH_2255 | -
MNXR14584_i: Deoxycytidine triphosphate:DNA deoxynucleotidyltransferase (DNA-directed) | diphosphate(3-) + DNA <-> dCTP(3-) + DNA | intracellular | 2.7.7.7 | AZKH_0002 or AZKH_0299 or AZKH_0590 or AZKH_0853 or AZKH_1272 or AZKH_1282 or AZKH_1351 or AZKH_1644 or AZKH_1723 or AZKH_1726 or AZKH_2436 or AZKH_2883 or AZKH_2962 or AZKH_p0109 | -
MNXR55764_i: ATP:dCDP phosphotransferase | H(+) + ATP + dCDP <-> dCTP(3-) + ADP | intracellular | 2.7.4.6 | AZKH_0802 | -
MNXR1475_i: dCTP aminohydrolase | H(+) + H2O + dCTP(3-) <-> NH4(+) + dUTP(3-) | intracellular | 3.5.4.13, 3.5.4.14 | AZKH_1293 | -
MNXR1816_i: dUTP nucleotidohydrolase | H2O + dUTP(3-) <-> H(+) + diphosphate(3-) + dUMP | intracellular | 3.6.1.19, 3.6.1.23 | AZKH_1223 or AZKH_4450 | -
MNXR56041_i: ATP:dUMP phosphotransferase | dUDP + ADP <-> dUMP + ATP | intracellular | 2.7.4.14, 2.7.4.22, 2.7.4.25, 2.7.4.4, 2.7.4.9, 2.7.4.- | AZKH_2885 | -
MNXR5095_i: 5,10-Methylenetetrahydrofolate:dUMP C-methyltransferase | (6R)-5,10-methylenetetrahydrofolate + dUMP <-> dTMP + dihydrofolate(2-) | intracellular | 2.1.1.45 | AZKH_1296 | -
MNXR55303_i: ATP:dTMP phosphotransferase | dTDP + ADP <-> dTMP + ATP | intracellular | 2.7.4.12, 2.7.4.9 | AZKH_2885 | -
MNXR3878_i: Thymidylate 5'-phosphohydrolase | H2O + dTMP <-> thymidine + phosphate | intracellular | 3.1.3.35, 3.1.3.5 | AZKH_1341 or AZKH_3529 | -
MNXR14585_i: deoxythymidine triphosphate:DNA deoxynucleotidyltransferase (DNA-directed) | diphosphate(3-) + DNA <-> dTTP(3-) + DNA | intracellular | 2.7.7.7 | AZKH_0002 or AZKH_0299 or AZKH_0590 or AZKH_0853 or AZKH_1272 or AZKH_1282 or AZKH_1351 or AZKH_1644 or AZKH_1723 or AZKH_1726 or AZKH_2436 or AZKH_2883 or AZKH_2962 or AZKH_p0109 | -
MNXR55761_i: ATP:dTDP phosphotransferase | H(+) + dTDP + ATP <-> dTTP(3-) + ADP | intracellular | 2.7.4.6 | AZKH_0802 | -
MNXR55763_i: ATP:dUDP phosphotransferase | H(+) + ATP + dUDP <-> dUTP(3-) + ADP | intracellular | 2.7.4.6 | AZKH_0802 | -
MNXR1476_i: CTP aminohydrolase | H(+) + H2O + CTP(3-) <-> UTP (3-) + NH4(+) | intracellular | 3.5.4.13 | AZKH_1293 | -
MNXR1317_i: UTP:ammonia ligase (ADP-forming) | 2 H(+) + CTP(3-) + ADP + phosphate <-> UTP (3-) + NH4(+) + ATP | intracellular | 6.3.4.2 | AZKH_2056 | -
MNXR55759_i: ATP:UDP phosphotransferase | H(+) + UDP + ATP <-> UTP (3-) + ADP | intracellular | 2.7.4.6 | AZKH_0802 | -
MNXR32700_i: UTP:L-glutamine amido-ligase (ADP-forming) | 2 H(+) + CTP(3-) + ADP + L-glutamate + phosphate <-> UTP (3-) + H2O + ATP + L-glutamine zwitterion | intracellular | 6.3.4.2 | AZKH_2056 | -
MNXR33037_i: hydrogen-carbonate:L-glutamine amido-ligase (ADP-forming, carbamate-phosphorylating) | H2O + 2 ATP + L-glutamine zwitterion + bicarbonate <-> 2 H(+) + carbamoyl phosphate(2-) + 2 ADP + L-glutamate + phosphate | intracellular | 6.3.5.5 | AZKH_3081 or AZKH_3082 | -
MNXR856_i: carbamoyl-phosphate:L-aspartate carbamoyltransferase | H(+) + N-carbamoyl-L-aspartate(2-) + phosphate <-> carbamoyl phosphate(2-) + L-aspartate(1-) | intracellular | 2.1.3.2 | AZKH_3843 | -
MNXR9364_i: (S)-dihydroorotate:fumarate oxidoreductase | orotate + succinate(2-) <-> (S)-dihydroorotate + fumarate(2-) | intracellular | 1.3.98.1 | AZKH_1804 | -
MNXR1576_i: (S)-dihydroorotate amidohydrolase | H2O + (S)-dihydroorotate <-> H(+) + N-carbamoyl-L-aspartate(2-) | intracellular | 3.5.2.3 | AZKH_3737 or AZKH_3844 | -
MNXR59294_i: (S)-dihydroorotate:quinone oxidoreductase | orotate + a quinol <-> a quinone + (S)-dihydroorotate | intracellular | 1.3.5.2 | AZKH_1804 | -
MNXR5700_i: (S)-dihydroorotate:NAD+ oxidoreductase | H(+) + NADH(2-) + orotate <-> (S)-dihydroorotate + NAD(+) | intracellular | 1.3.1.14, 1.3.3.2, 1.3.99.11 | AZKH_1804 | -
MNXR1580_i: 5,6-Dihydrouracil amidohydrolase | H2O + 5,6-dihydrouracil <-> H(+) + N-carbamoyl-beta-alaninate | intracellular | 3.5.2.2 | AZKH_1744 | -
MNXR55760_i: ATP:CDP phosphotransferase | H(+) + CDP + ATP <-> CTP(3-) + ADP | intracellular | 2.7.4.3, 2.7.4.6 | AZKH_0802 | -
MNXR3877_i: Cytidine-5'-monophosphate phosphohydrolase | H2O + CMP <-> cytidine + phosphate | intracellular | 3.1.3.1, 3.1.3.2, 3.1.3.5 | AZKH_1341 or AZKH_3529 | -
MNXR3876_i: 2'-Deoxycytidine 5'-monophosphate phosphohydrolase | H2O + dCMP(2-) <-> 2'-deoxycytidine + phosphate | intracellular | 3.1.3.-, 3.1.3.5 | AZKH_1341 or AZKH_3529 | -
MNXR55230_i: 5,6-Dihydrothymine amidohydrolase | H2O + 5,6-dihydrothymine <-> H(+) + 3-ureido-isobutyrate | intracellular | 3.5.2.2 | AZKH_1744 | -
MNXR55892_i: 2'-Deoxyuridine 5'-diphosphate:oxidized-thioredoxin 2'-oxidoreductase | thioredoxin + UDP <-> thioredoxin disulfide + H2O + dUDP | intracellular | 1.17.4.1 | AZKH_3044 | -
MNXR5117_i: NADPH:oxidized-thioredoxin oxidoreductase | H(+) + thioredoxin disulfide + NADPH <-> thioredoxin + NADP(+) | intracellular | 1.6.4.5, 1.8.1.9 | AZKH_3194 | -
MNXR55890_i: 2'-Deoxycytidine diphosphate:oxidized-thioredoxin 2'-oxidoreductase | thioredoxin + CDP <-> thioredoxin disulfide + H2O + dCDP | intracellular | 1.17.4.1 | AZKH_3044 | -